Valine, leucine and isoleucine biosynthesis - Brevundimonas sp. 'scallop'
KEGG pathway bres00290
Organism: Brevundimonas sp. 'scallop' (Prokaryotes > Bacteria > Alphaproteobacteria > Brevundimonas)
The steps and any description are KEGG's general ones. This genome's genes are matched to them by orthology.
Class: Metabolism > Amino acid metabolism

[Leucine biosynthesis, 2-oxoisovalerate => 2-oxoisocaproate (module M00432, complete in this genome)]
Step 1: 3-Methyl-2-oxobutanoic acid + Acetyl-CoA => alpha-Isopropylmalate. alpha-Isopropylmalate + CoA <=> Acetyl-CoA + 3-Methyl-2-oxobutanoic acid + H2O (R01213, EC 2.3.3.13). Catalysed by 2-isopropylmalate synthase: E4341_05010.
Step 2: alpha-Isopropylmalate <=> (2R,3S)-3-Isopropylmalate. alpha-Isopropylmalate <=> 2-Isopropylmaleate + H2O (R03968, EC 4.2.1.33). Catalysed by 3-isopropylmalate/(R)-2-methylmalate dehydratase large subunit: leuC (E4341_05015); 3-isopropylmalate/(R)-2-methylmalate dehydratase small subunit: leuD (E4341_05020). Then: (2R,3S)-3-Isopropylmalate <=> 2-Isopropylmaleate + H2O (R04001, EC 4.2.1.33). Catalysed by 3-isopropylmalate/(R)-2-methylmalate dehydratase large subunit: leuC; 3-isopropylmalate/(R)-2-methylmalate dehydratase small subunit: leuD.
Step 3: (2R,3S)-3-Isopropylmalate => 4-Methyl-2-oxopentanoate. (2R,3S)-3-Isopropylmalate + NAD+ <=> (2S)-2-Isopropyl-3-oxosuccinate + NADH + H+ (R04426, EC 1.1.1.85). Catalysed by 3-isopropylmalate dehydrogenase: leuB (E4341_05025). Then: 4-Methyl-2-oxopentanoate + CO2 <=> (2S)-2-Isopropyl-3-oxosuccinate (R01652). Non-enzymatic.

[Valine/isoleucine biosynthesis, pyruvate => valine / 2-oxobutanoate => isoleucine (module M00019, partly present)]
Step 1: Pyruvate => (S)-2-Acetolactate. (S)-2-Acetolactate + CO2 <=> 2 Pyruvate (R00226, EC 2.2.1.6). Catalysed by acetolactate synthase I/II/III large subunit: E4341_05000.
Step 2: (S)-2-Acetolactate <=> 3-Hydroxy-3-methyl-2-oxobutanoic acid (R05071, EC 1.1.1.86). Catalysed by ketol-acid reductoisomerase: ilvC (E4341_04995), ilvC (E4341_09475).
Step 3: 3-Hydroxy-3-methyl-2-oxobutanoic acid <=> (R)-2,3-Dihydroxy-3-methylbutanoate. (R)-2,3-Dihydroxy-3-methylbutanoate + NADP+ <=> 3-Hydroxy-3-methyl-2-oxobutanoic acid + NADPH + H+ (R04440, EC 1.1.1.86). Catalysed by ketol-acid reductoisomerase: ilvC.
  Alternative to steps 2-3: (S)-2-Acetolactate => (R)-2,3-Dihydroxy-3-methylbutanoate. (R)-2,3-Dihydroxy-3-methylbutanoate + NADP+ <=> (S)-2-Acetolactate + NADPH + H+ (R04439, EC 1.1.1.86). Catalysed by ketol-acid reductoisomerase: ilvC.
Step 4: (R)-2,3-Dihydroxy-3-methylbutanoate => 3-Methyl-2-oxobutanoic acid. (R)-2,3-Dihydroxy-3-methylbutanoate <=> 3-Methyl-2-oxobutanoic acid + H2O (R04441, EC 4.2.1.9). Catalysed by dihydroxy-acid dehydratase: E4341_04990.
Step 5: 3-Methyl-2-oxobutanoic acid => L-Valine. L-Valine + 2-Oxoglutarate <=> 3-Methyl-2-oxobutanoic acid + L-Glutamate (R01214, EC 2.6.1.42). Catalysed by branched-chain amino acid aminotransferase: E4341_05200.
Step 6: New starting compound: 2-Oxobutanoate => (S)-2-Aceto-2-hydroxybutanoate. Pyruvate + 2-Oxobutanoate <=> (S)-2-Aceto-2-hydroxybutanoate + CO2 (R08648, EC 2.2.1.6). Catalysed by acetolactate synthase I/II/III large subunit: E4341_05000.
Step 7: (S)-2-Aceto-2-hydroxybutanoate <=> (R)-3-Hydroxy-3-methyl-2-oxopentanoate (R05069, EC 1.1.1.86). Catalysed by ketol-acid reductoisomerase: ilvC.
Step 8: (R)-3-Hydroxy-3-methyl-2-oxopentanoate <=> (R)-2,3-Dihydroxy-3-methylpentanoate. (R)-2,3-Dihydroxy-3-methylpentanoate + NADP+ <=> (R)-3-Hydroxy-3-methyl-2-oxopentanoate + NADPH + H+ (R05068, EC 1.1.1.86). Catalysed by ketol-acid reductoisomerase: ilvC.
Step 9: (R)-2,3-Dihydroxy-3-methylpentanoate => (S)-3-Methyl-2-oxopentanoic acid. (R)-2,3-Dihydroxy-3-methylpentanoate <=> (S)-3-Methyl-2-oxopentanoic acid + H2O (R05070, EC 4.2.1.9). Catalysed by dihydroxy-acid dehydratase: E4341_04990.
Step 10: (S)-3-Methyl-2-oxopentanoic acid => L-Isoleucine. L-Isoleucine + 2-Oxoglutarate <=> (S)-3-Methyl-2-oxopentanoic acid + L-Glutamate (R02199, EC 2.6.1.42). Catalysed by branched-chain amino acid aminotransferase: E4341_05200.

[Isoleucine biosynthesis, pyruvate => 2-oxobutanoate (module M00535, partly present)]
Step 1: Pyruvate => (R)-2-Methylmalate. Reaction R07399. No gene is listed for this step.
Step 2: (R)-2-Methylmalate => 2-Methylmaleate. (R)-2-Methylmalate <=> 2-Methylmaleate + H2O (R03896, EC 4.2.1.35). Catalysed by 3-isopropylmalate/(R)-2-methylmalate dehydratase large subunit: leuC; 3-isopropylmalate/(R)-2-methylmalate dehydratase small subunit: leuD.
Step 3: 2-Methylmaleate => D-erythro-3-Methylmalate. 2-Methylmaleate + H2O <=> D-erythro-3-Methylmalate (R03898, EC 4.2.1.35). Catalysed by 3-isopropylmalate/(R)-2-methylmalate dehydratase large subunit: leuC; 3-isopropylmalate/(R)-2-methylmalate dehydratase small subunit: leuD.
Step 4: D-erythro-3-Methylmalate => 2-Oxobutanoate. 2-Oxobutanoate + CO2 + NADH + H+ <=> D-erythro-3-Methylmalate + NAD+ (R00994, EC 1.1.1.85). Catalysed by 3-isopropylmalate dehydrogenase: leuB.

[Further reactions]
  L-Threonine => 2-Oxobutanoate. L-Threonine <=> 2-Oxobutanoate + Ammonia (R00996, EC 4.3.1.19). Catalysed by threonine dehydratase: E4341_02140, E4341_03640, ilvA (E4341_13650).
  L-Leucine <=> 4-Methyl-2-oxopentanoate. L-Leucine + 2-Oxoglutarate <=> 4-Methyl-2-oxopentanoate + L-Glutamate (R01090, EC 2.6.1.42). Catalysed by branched-chain amino acid aminotransferase: E4341_05200.

[Modules complete in this genome]
  Leucine biosynthesis, 2-oxoisovalerate => 2-oxoisocaproate (M00432)
